Riboflavin metabolism - Prochlorococcus marinus NATL1A
KEGG pathway pme00740
Organism: Prochlorococcus marinus NATL1A (Prokaryotes > Bacteria > Cyanobacteriota > Prochlorococcus)
The steps and any description are KEGG's general ones. This genome's genes are matched to them by orthology.
Class: Metabolism > Metabolism of cofactors and vitamins

Riboflavin biosynthesis, plants and bacteria, GTP => riboflavin/FMN/FAD (module M00125, partly present)
1) GTP => 2,5-Diamino-6-(5-phospho-D-ribosylamino)pyrimidin-4(3H)-one. GTP + 4 H2O <=> Formate + 2,5-Diamino-6-(5-phospho-D-ribosylamino)pyrimidin-4(3H)-one + 2 Orthophosphate (R00425, EC 3.5.4.25). Catalysed by 3,4-dihydroxy 2-butanone 4-phosphate synthase / GTP cyclohydrolase II: ribB (NATL1_09901).
2) 2,5-Diamino-6-(5-phospho-D-ribosylamino)pyrimidin-4(3H)-one => 5-Amino-6-(5'-phosphoribosylamino)uracil. 2,5-Diamino-6-(5-phospho-D-ribosylamino)pyrimidin-4(3H)-one + H2O <=> 5-Amino-6-(5'-phosphoribosylamino)uracil + Ammonia (R03459, EC 3.5.4.26). Catalysed by diaminohydroxyphosphoribosylaminopyrimidine deaminase / 5-amino-6-(5-phosphoribosylamino)uracil reductase: NATL1_16841.
3) 5-Amino-6-(5'-phosphoribosylamino)uracil => 5-Amino-6-(5'-phospho-D-ribitylamino)uracil. 5-Amino-6-(5'-phospho-D-ribitylamino)uracil + NADP+ <=> 5-Amino-6-(5'-phosphoribosylamino)uracil + NADPH + H+ (R03458, EC 1.1.1.193). Catalysed by diaminohydroxyphosphoribosylaminopyrimidine deaminase / 5-amino-6-(5-phosphoribosylamino)uracil reductase: NATL1_16841.
4) 5-Amino-6-(5'-phospho-D-ribitylamino)uracil => 5-Amino-6-(1-D-ribitylamino)uracil. Reaction R07280. No gene is listed for this step.
5) New starting compound: D-Ribulose 5-phosphate => L-3,4-Dihydroxybutan-2-one 4-phosphate. D-Ribulose 5-phosphate <=> L-3,4-Dihydroxybutan-2-one 4-phosphate + Formate (R07281, EC 4.1.99.12). Catalysed by 3,4-dihydroxy 2-butanone 4-phosphate synthase / GTP cyclohydrolase II: ribB.
6) 5-Amino-6-(1-D-ribitylamino)uracil + L-3,4-Dihydroxybutan-2-one 4-phosphate => 6,7-Dimethyl-8-(D-ribityl)lumazine. 5-Amino-6-(1-D-ribitylamino)uracil + L-3,4-Dihydroxybutan-2-one 4-phosphate <=> 6,7-Dimethyl-8-(D-ribityl)lumazine + 2 H2O + Orthophosphate (R04457, EC 2.5.1.78). Catalysed by 6,7-dimethyl-8-ribityllumazine synthase: ribH (NATL1_21111).
7) 6,7-Dimethyl-8-(D-ribityl)lumazine => Riboflavin. 2 6,7-Dimethyl-8-(D-ribityl)lumazine <=> Riboflavin + 5-Amino-6-(1-D-ribitylamino)uracil (R00066, EC 2.5.1.9). Catalysed by riboflavin synthase: ribE (NATL1_04961).
8) Riboflavin => FMN. ATP + Riboflavin <=> ADP + FMN (R00549, EC 2.7.1.26). Catalysed by riboflavin kinase / FMN adenylyltransferase: ribF (NATL1_16921).
9) FMN => FAD. ATP + FMN <=> Diphosphate + FAD (R00161, EC 2.7.7.2). Catalysed by riboflavin kinase / FMN adenylyltransferase: ribF.

Further reactions
  Dimethylallyl phosphate + Reduced FMN => Prenylated FMNH2. Dimethylallyl phosphate + Reduced FMN <=> Prenylated FMNH2 + Orthophosphate (R11225, EC 2.5.1.129). Catalysed by flavin prenyltransferase: ubiX (NATL1_10431).
  Dimethylallyl diphosphate => Dimethylallyl phosphate. Dimethylallyl diphosphate + H2O <=> Dimethylallyl phosphate + Orthophosphate (R12896, EC 3.6.1.-). Catalysed by ADP-ribose diphosphatase: NATL1_03661.
